Pathway: Metabolic pathways - Suttonella sp. R2A3 (part 4 of 6)
KEGG pathway sutr01100
Organism: Suttonella sp. R2A3 (Prokaryotes > Bacteria > other Gammaproteobacteria > Suttonella)
Derived from the reference map by orthology, which does not show that the pathway is active here.

Formaldehyde assimilation, serine pathway (module M00346, partly present):
7. Oxaloacetate <=> (S)-Malate. Reaction R00342 (L0B52_09170), as in step 10 of module M00009.
8. (S)-Malate <=> L-Malyl-CoA. Reaction R01256. No gene is listed for this step.
9. L-Malyl-CoA <=> Glyoxylate. Reaction R00473. No gene is listed for this step.
10. Glyoxylate <=> Glycine. Reaction R00588. No gene is listed for this step.

De novo pyrimidine biosynthesis, glutamine (+ PRPP) => UMP (module M00051, partly present):
1. L-Glutamine <=> Carbamoyl phosphate. 2 ATP + L-Glutamine + HCO3- + H2O <=> 2 ADP + Orthophosphate + L-Glutamate + Carbamoyl phosphate (R00575, EC 6.3.5.5). Catalysed by carbamoyl-phosphate synthase large subunit: carB (L0B52_07365); carbamoyl-phosphate synthase small subunit: carA (L0B52_07375).
2. Carbamoyl phosphate <=> N-Carbamoyl-L-aspartate. Carbamoyl phosphate + L-Aspartate <=> Orthophosphate + N-Carbamoyl-L-aspartate (R01397, EC 2.1.3.2). Catalysed by aspartate carbamoyltransferase catalytic subunit: pyrB (L0B52_04870).
3. N-Carbamoyl-L-aspartate <=> (S)-Dihydroorotate. (S)-Dihydroorotate + H2O <=> N-Carbamoyl-L-aspartate (R01993, EC 3.5.2.3). Catalysed by dihydroorotase: pyrC (L0B52_02055).
4. (S)-Dihydroorotate <=> Orotate. (S)-Dihydroorotate + Quinone <=> Orotate + Hydroquinone (R01868, EC 1.3.5.2). Catalysed by dihydroorotate dehydrogenase: L0B52_01975.
5. Orotate + 5-Phospho-alpha-D-ribose 1-diphosphate <=> Orotidine 5'-phosphate. Orotidine 5'-phosphate + Diphosphate <=> Orotate + 5-Phospho-alpha-D-ribose 1-diphosphate (R01870, EC 2.4.2.10). Catalysed by orotate phosphoribosyltransferase: pyrE (L0B52_05880).
6. Orotidine 5'-phosphate <=> UMP. Orotidine 5'-phosphate <=> UMP + CO2 (R00965, EC 4.1.1.23). Catalysed by orotidine-5'-phosphate decarboxylase: pyrF (L0B52_02355).

C5 isoprenoid biosynthesis, mevalonate pathway (module M00095, partly present):
1. Acetyl-CoA <=> Acetoacetyl-CoA. Reaction R00238 (L0B52_00115, L0B52_04950, L0B52_08360), as in step 28 of module M00087.
2. Acetoacetyl-CoA + Acetyl-CoA <=> (S)-3-Hydroxy-3-methylglutaryl-CoA. (S)-3-Hydroxy-3-methylglutaryl-CoA + CoA <=> Acetyl-CoA + H2O + Acetoacetyl-CoA (R01978, EC 2.3.3.10). Catalysed by hydroxymethylglutaryl-CoA synthase: L0B52_04545.
3. (S)-3-Hydroxy-3-methylglutaryl-CoA <=> (R)-Mevalonate. (R)-Mevalonate + CoA + 2 NADP+ <=> (S)-3-Hydroxy-3-methylglutaryl-CoA + 2 NADPH + 2 H+ (R02082, EC 1.1.1.34). Catalysed by hydroxymethylglutaryl-CoA reductase (NADPH): L0B52_04535.
4. (R)-Mevalonate <=> (R)-5-Phosphomevalonate. ATP + (R)-Mevalonate <=> ADP + (R)-5-Phosphomevalonate (R02245, EC 2.7.1.36). Catalysed by mevalonate kinase: L0B52_04550, L0B52_04580.
5. (R)-5-Phosphomevalonate <=> (R)-5-Diphosphomevalonate. Reaction R03245. No gene is listed for this step.
6. (R)-5-Diphosphomevalonate <=> Isopentenyl diphosphate. ATP + (R)-5-Diphosphomevalonate <=> ADP + Orthophosphate + Isopentenyl diphosphate + CO2 (R01121, EC 4.1.1.33). Catalysed by diphosphomevalonate decarboxylase: mvaD (L0B52_04585).
7. Isopentenyl diphosphate <=> Dimethylallyl diphosphate (R01123, EC 5.3.3.2). Catalysed by isopentenyl-diphosphate Delta-isomerase: fni (L0B52_04540).

Pyridoxal phosphate biosynthesis, erythrose-4P => pyridoxal-P (module M00124, partly present):
1. D-Erythrose 4-phosphate <=> 4-Phospho-D-erythronate. Reaction R01825. No gene is listed for this step.
2. 4-Phospho-D-erythronate <=> 2-Oxo-3-hydroxy-4-phosphobutanoate. Reaction R04210. No gene is listed for this step.
3. 2-Oxo-3-hydroxy-4-phosphobutanoate <=> O-Phospho-4-hydroxy-L-threonine. O-Phospho-4-hydroxy-L-threonine + 2-Oxoglutarate <=> 2-Oxo-3-hydroxy-4-phosphobutanoate + L-Glutamate (R05085, EC 2.6.1.52). Catalysed by phosphoserine aminotransferase: serC.
4. O-Phospho-4-hydroxy-L-threonine <=> 2-Amino-3-oxo-4-phosphonooxybutyrate. O-Phospho-4-hydroxy-L-threonine + NAD+ <=> 2-Amino-3-oxo-4-phosphonooxybutyrate + NADH + H+ (R05681, EC 1.1.1.262). Catalysed by 4-hydroxythreonine-4-phosphate dehydrogenase: pdxA (L0B52_04375).
5. 2-Amino-3-oxo-4-phosphonooxybutyrate <=> 3-Amino-2-oxopropyl phosphate. 2-Amino-3-oxo-4-phosphonooxybutyrate <=> 3-Amino-2-oxopropyl phosphate + CO2 (R07406, EC 1.1.1.262). Catalysed by 4-hydroxythreonine-4-phosphate dehydrogenase: pdxA.
6. 3-Amino-2-oxopropyl phosphate <=> Pyridoxine phosphate. 3-Amino-2-oxopropyl phosphate + 1-Deoxy-D-xylulose 5-phosphate <=> Pyridoxine phosphate + Orthophosphate + 2 H2O (R05838, EC 2.6.99.2). Catalysed by pyridoxine 5-phosphate synthase: L0B52_02370.
7. Pyridoxine phosphate <=> Pyridoxal phosphate. Pyridoxine phosphate + Oxygen <=> Hydrogen peroxide + Pyridoxal phosphate (R00278, EC 1.4.3.5). Catalysed by pyridoxamine 5'-phosphate oxidase: pdxH (L0B52_08275).

Pantothenate biosynthesis, valine/L-aspartate => pantothenate (module M00119, partly present):
1. L-Valine <=> 3-Methyl-2-oxobutanoic acid. Reaction R01214 (ilvE), as in step 5 of module M00019.
2. 3-Methyl-2-oxobutanoic acid <=> 2-Dehydropantoate. 5,10-Methylenetetrahydrofolate + 3-Methyl-2-oxobutanoic acid + H2O <=> Tetrahydrofolate + 2-Dehydropantoate (R01226, EC 2.1.2.11). Catalysed by 3-methyl-2-oxobutanoate hydroxymethyltransferase: panB (L0B52_02965).
3. 2-Dehydropantoate <=> (R)-Pantoate. Reaction R02472. No gene is listed for this step.
4. New starting compound: L-Aspartate <=> beta-Alanine. L-Aspartate <=> beta-Alanine + CO2 (R00489, EC 4.1.1.11). Catalysed by aspartate 1-decarboxylase: L0B52_01535.
5. (R)-Pantoate + beta-Alanine <=> Pantothenate. ATP + (R)-Pantoate + beta-Alanine <=> AMP + Diphosphate + Pantothenate (R02473, EC 6.3.2.1). Catalysed by pantoate--beta-alanine ligase: panC (L0B52_02960).

Adenine ribonucleotide degradation, AMP => Urate (module M00958, partly present):
1. AMP <=> IMP. Reaction R00181. No gene is listed for this step.
2. IMP <=> Inosine. IMP + H2O <=> Inosine + Orthophosphate (R01126, EC 3.1.3.5). Catalysed by 5'/3'-nucleotidase: surE (L0B52_00875).
3. From the substrate of step 1: AMP <=> Adenosine. AMP + H2O <=> Adenosine + Orthophosphate (R00183, EC 3.1.3.5). Catalysed by 5'/3'-nucleotidase: surE.
4. Adenosine <=> Inosine. Adenosine + H2O <=> Inosine + Ammonia (R01560, EC 3.5.4.4). Catalysed by purine-nucleoside/S-methyl-5'-thioadenosine phosphorylase / adenosine deaminase: pgeF (L0B52_00665).
5. Inosine <=> Hypoxanthine. Inosine + Orthophosphate <=> Hypoxanthine + alpha-D-Ribose 1-phosphate (R01863, EC 2.4.2.1). Catalysed by purine-nucleoside phosphorylase: deoD (L0B52_08530); purine-nucleoside/S-methyl-5'-thioadenosine phosphorylase / adenosine deaminase: pgeF.
6. Hypoxanthine <=> Xanthine. Reaction R01768 or R01769. No gene is listed for this step.
7. Xanthine <=> Urate. Reaction R02103 or R02107. No gene is listed for this step.

CMP-KDO biosynthesis, ribulose-5P => CMP-KDO (module M00063, partly present):
1. D-Ribulose 5-phosphate <=> D-Arabinose 5-phosphate. D-Arabinose 5-phosphate <=> D-Ribulose 5-phosphate (R01530, EC 5.3.1.13). Catalysed by arabinose-5-phosphate isomerase: L0B52_00215.
2. D-Arabinose 5-phosphate <=> 3-Deoxy-D-manno-octulosonate 8-phosphate. 3-Deoxy-D-manno-octulosonate 8-phosphate + Orthophosphate <=> Phosphoenolpyruvate + D-Arabinose 5-phosphate + H2O (R03254, EC 2.5.1.55). Catalysed by 2-dehydro-3-deoxyphosphooctonate aldolase (KDO 8-P synthase): kdsA (L0B52_02540).
3. 3-Deoxy-D-manno-octulosonate 8-phosphate <=> 3-Deoxy-D-manno-octulosonate. Reaction R03350. No gene is listed for this step.
4. 3-Deoxy-D-manno-octulosonate <=> CMP-3-deoxy-D-manno-octulosonate. CTP + 3-Deoxy-D-manno-octulosonate <=> Diphosphate + CMP-3-deoxy-D-manno-octulosonate (R03351, EC 2.7.7.38). Catalysed by 3-deoxy-manno-octulosonate cytidylyltransferase (CMP-KDO synthetase): kdsB (L0B52_08225).

C1-unit interconversion, prokaryotes (module M00140, partly present):
1. Tetrahydrofolate <=> 5,10-Methylenetetrahydrofolate. Reaction R00945 (L0B52_04310), as in step 1 of module M00346.
2. 5,10-Methylenetetrahydrofolate <=> 5,10-Methenyltetrahydrofolate. 5,10-Methylenetetrahydrofolate + NADP+ <=> 5,10-Methenyltetrahydrofolate + NADPH (R01220, EC 1.5.1.5). Catalysed by methylenetetrahydrofolate dehydrogenase (NADP+) / methenyltetrahydrofolate cyclohydrolase: folD (L0B52_00075).
3. 5,10-Methenyltetrahydrofolate <=> 10-Formyltetrahydrofolate. 5,10-Methenyltetrahydrofolate + H2O <=> 10-Formyltetrahydrofolate + H+ (R01655, EC 3.5.4.9). Catalysed by methylenetetrahydrofolate dehydrogenase (NADP+) / methenyltetrahydrofolate cyclohydrolase: folD.
4. 10-Formyltetrahydrofolate <=> Tetrahydrofolate. Reaction R00943. No gene is listed for this step.

Tyrosine degradation, tyrosine => homogentisate (module M00044, partly present):
1. L-Tyrosine <=> 3-(4-Hydroxyphenyl)pyruvate. Reaction R00734 (L0B52_06075), as in step 3 of module M00025.
2. 3-(4-Hydroxyphenyl)pyruvate <=> Homogentisate. Reaction R02521. No gene is listed for this step.
3. Homogentisate <=> 4-Maleylacetoacetate. Reaction R02519. No gene is listed for this step.
4. 4-Maleylacetoacetate <=> 4-Fumarylacetoacetate (R03181, EC 5.2.1.2). Catalysed by maleylacetoacetate isomerase: maiA (L0B52_07710).
5. 4-Fumarylacetoacetate <=> Acetoacetate + Fumarate. Acetoacetate + Fumarate <=> 4-Fumarylacetoacetate + H2O (R01364, EC 3.7.1.2). Catalysed by fumarylacetoacetate (FAA) hydrolase: L0B52_07715.

Isoleucine biosynthesis, pyruvate => 2-oxobutanoate (module M00535, partly present):
1. Pyruvate <=> (R)-2-Methylmalate. Reaction R07399. No gene is listed for this step.
2. (R)-2-Methylmalate <=> 2-Methylmaleate. (R)-2-Methylmalate <=> 2-Methylmaleate + H2O (R03896, EC 4.2.1.35). Catalysed by 3-isopropylmalate/(R)-2-methylmalate dehydratase large subunit: leuC; 3-isopropylmalate/(R)-2-methylmalate dehydratase small subunit: leuD.
3. 2-Methylmaleate <=> D-erythro-3-Methylmalate. 2-Methylmaleate + H2O <=> D-erythro-3-Methylmalate (R03898, EC 4.2.1.35). Catalysed by 3-isopropylmalate/(R)-2-methylmalate dehydratase large subunit: leuC; 3-isopropylmalate/(R)-2-methylmalate dehydratase small subunit: leuD.
4. D-erythro-3-Methylmalate <=> 2-Oxobutanoate. 2-Oxobutanoate + CO2 + NADH + H+ <=> D-erythro-3-Methylmalate + NAD+ (R00994, EC 1.1.1.85). Catalysed by 3-isopropylmalate dehydrogenase: leuB.

Cysteine biosynthesis, methionine => cysteine (module M00609, partly present):
1. L-Methionine <=> S-Adenosyl-L-methionine. Orthophosphate + Diphosphate + S-Adenosyl-L-methionine <=> ATP + L-Methionine + H2O (R00177, EC 2.5.1.6). Catalysed by S-adenosylmethionine synthetase: metK (L0B52_08755).
2. S-Adenosyl-L-methionine <=> S-Adenosyl-L-homocysteine. Reaction R10404. No gene is listed for this step.
3. S-Adenosyl-L-homocysteine <=> S-Ribosyl-L-homocysteine. S-Adenosyl-L-homocysteine + H2O <=> S-Ribosyl-L-homocysteine + Adenine (R00194, EC 3.2.2.9). Catalysed by adenosylhomocysteine nucleosidase: L0B52_06650.
4. S-Ribosyl-L-homocysteine <=> L-Homocysteine. S-Ribosyl-L-homocysteine <=> (S)-4,5-Dihydroxypentane-2,3-dione + L-Homocysteine (R01291, EC 4.4.1.21). Catalysed by S-ribosylhomocysteine lyase: L0B52_06655.
5. L-Homocysteine <=> L-Cystathionine. Reaction R10305. No gene is listed for this step.
6. L-Cystathionine <=> L-Cysteine. Reaction R01001. No gene is listed for this step.

Arginine succinyltransferase pathway, arginine => glutamate (module M00879, partly present):
1. L-Arginine <=> N2-Succinyl-L-arginine. Succinyl-CoA + L-Arginine <=> CoA + N2-Succinyl-L-arginine (R00832, EC 2.3.1.109). Catalysed by arginine N-succinyltransferase: L0B52_07915.
2. N2-Succinyl-L-arginine <=> N2-Succinyl-L-ornithine. N2-Succinyl-L-arginine + 2 H2O <=> N2-Succinyl-L-ornithine + CO2 + 2 Ammonia (R04189, EC 3.5.3.23). Catalysed by succinylarginine dihydrolase: astB (L0B52_07905).
3. N2-Succinyl-L-ornithine <=> N-Succinyl-L-glutamate 5-semialdehyde. Reaction R04217. No gene is listed for this step.
4. N-Succinyl-L-glutamate 5-semialdehyde <=> N-Succinyl-L-glutamate. N-Succinyl-L-glutamate 5-semialdehyde + NAD+ + H2O <=> N-Succinyl-L-glutamate + NADH + H+ (R05049, EC 1.2.1.71). Catalysed by succinylglutamic semialdehyde dehydrogenase: astD (L0B52_07910).
5. N-Succinyl-L-glutamate <=> L-Glutamate. Reaction R00411. No gene is listed for this step.

Glycogen degradation, glycogen => glucose-6P (module M00855, partly present):
1. Starch <=> D-Glucose 1-phosphate. Starch + Orthophosphate <=> Amylose + D-Glucose 1-phosphate (R02111, EC 2.4.1.1). Catalysed by glycogen phosphorylase: L0B52_01625; glycogen debranching enzyme: glgX (L0B52_02470).
2. D-Glucose 1-phosphate <=> D-Glucose 6-phosphate (R08639, EC 5.4.2.2). Catalysed by phosphoglucomutase: L0B52_09430.

Guanine ribonucleotide degradation, GMP => Urate (module M00959, partly present):
1. GMP <=> Guanosine. GMP + H2O <=> Guanosine + Orthophosphate (R01227, EC 3.1.3.5). Catalysed by 5'/3'-nucleotidase: surE.
2. Guanosine <=> Guanine. Guanosine + Orthophosphate <=> Guanine + alpha-D-Ribose 1-phosphate (R02147, EC 2.4.2.1). Catalysed by purine-nucleoside phosphorylase: deoD; purine-nucleoside/S-methyl-5'-thioadenosine phosphorylase / adenosine deaminase: pgeF.
3. Guanine <=> Xanthine. Reaction R01676. No gene is listed for this step.
4. Xanthine <=> Urate. Reaction R02103 or R02107. No gene is listed for this step.

CMP-Leg5Ac7Ac biosynthesis, UDP-BacNAc4NAc => CMP-Leg5Ac7Ac (module M01011, partly present):
1. UDP-N,N'-diacetylbacillosamine <=> 2,4-Diacetamido-2,4,6-trideoxy-D-mannopyranose. UDP-N,N'-diacetylbacillosamine + H2O <=> UDP + 2,4-Diacetamido-2,4,6-trideoxy-D-mannopyranose (R10187, EC 3.2.1.184). Catalysed by GDP/UDP-N,N'-diacetylbacillosamine 2-epimerase (hydrolysing): neuC (L0B52_04050).
2. 2,4-Diacetamido-2,4,6-trideoxy-D-mannopyranose <=> N,N'-Diacetyllegionaminate. 2,4-Diacetamido-2,4,6-trideoxy-D-mannopyranose + Phosphoenolpyruvate + H2O <=> N,N'-Diacetyllegionaminate + Orthophosphate (R10304, EC 2.5.1.101). Catalysed by N,N'-diacetyllegionaminate synthase: neuB (L0B52_04055).
3. N,N'-Diacetyllegionaminate <=> CMP-N,N'-diacetyllegionaminate. Reaction R10182. No gene is listed for this step.

Further reactions:
* 3-Oxopropanoate <=> 3-Hydroxypropanoate. 3-Hydroxypropanoate + NADP+ <=> 3-Oxopropanoate + NADPH + H+ (R09289, EC 1.1.1.-). Catalysed by 3-hydroxy acid dehydrogenase / malonic semialdehyde reductase: L0B52_02075.
* 3-Hydroxypropionyl-CoA <=> Propenoyl-CoA. 3-Hydroxypropionyl-CoA <=> Propenoyl-CoA + H2O (R03045, EC 4.2.1.17). Catalysed by 3-hydroxyacyl-CoA dehydrogenase / enoyl-CoA hydratase / 3-hydroxybutyryl-CoA epimerase: L0B52_09185.
* Propenoyl-CoA <=> Propanoyl-CoA. Propanoyl-CoA + NADP+ <=> Propenoyl-CoA + NADPH + H+ (R00919, EC 1.3.1.-). Catalysed by acrylyl-CoA reductase (NADPH): L0B52_07660.
* 3-Oxo-OPC8-CoA <=> OPC6-CoA. OPC6-CoA + Acetyl-CoA <=> CoA + 3-Oxo-OPC8-CoA (R07891, EC 2.3.1.16). Catalysed by acetyl-CoA acyltransferase: L0B52_08360.
* 3-Oxo-OPC6-CoA <=> OPC4-CoA. OPC4-CoA + Acetyl-CoA <=> CoA + 3-Oxo-OPC6-CoA (R07895, EC 2.3.1.16). Catalysed by acetyl-CoA acyltransferase: L0B52_08360.
* 3-Oxo-OPC4-CoA <=> (+)-7-Isojasmonic acid CoA. (+)-7-Isojasmonic acid CoA + Acetyl-CoA <=> CoA + 3-Oxo-OPC4-CoA (R07899, EC 2.3.1.16). Catalysed by acetyl-CoA acyltransferase: L0B52_08360.
* 2-Oxoglutarate <=> L-Glutamate. L-Glutamate + NADP+ + H2O <=> 2-Oxoglutarate + Ammonia + NADPH + H+ (R00248, EC 1.4.1.13, 1.4.1.4). Catalysed by glutamate dehydrogenase (NADP+): gdhA (L0B52_02575); glutamate synthase (NADPH) large chain: L0B52_02985.
* 5'-Methylthioadenosine <=> 5-Methylthio-D-ribose. 5'-Methylthioadenosine + H2O <=> Adenine + 5-Methylthio-D-ribose (R01401, EC 3.2.2.9). Catalysed by adenosylhomocysteine nucleosidase: L0B52_06650.
* 5'-Methylthioadenosine <=> S-Methyl-5-thio-D-ribose 1-phosphate. 5'-Methylthioadenosine + Orthophosphate <=> Adenine + S-Methyl-5-thio-D-ribose 1-phosphate (R01402, EC 2.4.2.28). Catalysed by purine-nucleoside/S-methyl-5'-thioadenosine phosphorylase / adenosine deaminase: pgeF.
* 4-Methylthio-2-oxobutanoic acid <=> L-Methionine. 4-Methylthio-2-oxobutanoic acid + L-Glutamate <=> L-Methionine + 2-Oxoglutarate (R07396, EC 2.6.1.57). Catalysed by aromatic-amino-acid transaminase: L0B52_06075.
* Uroporphyrinogen III <=> Precorrin 2. 2 S-Adenosyl-L-methionine + Uroporphyrinogen III <=> 2 S-Adenosyl-L-homocysteine + Precorrin 2 (R03194, EC 2.1.1.107). Catalysed by uroporphyrin-III C-methyltransferase: L0B52_02810.
* 5-Oxopentanoate <=> Glutarate. 5-Oxopentanoate + NAD+ + H2O <=> Glutarate + NADH + H+ (R02401, EC 1.2.1.20). Catalysed by succinate-semialdehyde dehydrogenase / glutarate-semialdehyde dehydrogenase: L0B52_05360, L0B52_07895.
* (S)-2-Hydroxyglutarate <=> 2-Oxoglutarate. (S)-2-Hydroxyglutarate + Quinone <=> 2-Oxoglutarate + Hydroquinone (R12217, EC 1.1.5.13). Catalysed by (S)-2-hydroxyglutarate dehydrogenase: lhgO (L0B52_08295).
* 2-Oxoadipate <=> (R)-2-Hydroxyglutarate. 2-Oxoadipate + Oxygen <=> (R)-2-Hydroxyglutarate + CO2 (R13011, EC 1.13.11.93). Catalysed by 2-oxoadipate dioxygenase/decarboxylase: L0B52_03730.
* alpha-D-Glucose 6-phosphate <=> beta-D-Glucose 6-phosphate (R02739, EC 5.3.1.9). Catalysed by glucose-6-phosphate isomerase: pgi.
* 4-Amino-5-hydroxymethyl-2-methylpyrimidine diphosphate + 2-(2-Carboxy-4-methylthiazol-5-yl)ethyl phosphate <=> Thiamin monophosphate. 4-Amino-5-hydroxymethyl-2-methylpyrimidine diphosphate + 2-(2-Carboxy-4-methylthiazol-5-yl)ethyl phosphate <=> Thiamin monophosphate + Diphosphate + CO2 (R10712, EC 2.5.1.3). Catalysed by thiamine-phosphate pyrophosphorylase: thiE.
* 1,4-Dihydroxy-2-naphthoate + all-trans-Polyprenyl diphosphate <=> Demethylmenaquinol. all-trans-Polyprenyl diphosphate + 1,4-Dihydroxy-2-naphthoate <=> Demethylmenaquinol + Diphosphate + CO2 (R10757, EC 2.5.1.74). Catalysed by 1,4-dihydroxy-2-naphthoate polyprenyltransferase: menA (L0B52_07380).
* Demethylmenaquinol <=> Menaquinol. Demethylmenaquinol + S-Adenosyl-L-methionine <=> Menaquinol + S-Adenosyl-L-homocysteine (R09736, EC 2.1.1.163). Catalysed by demethylmenaquinone methyltransferase / 2-methoxy-6-polyprenyl-1,4-benzoquinol methylase: ubiE (L0B52_01575).
* 4-Hydroxybenzoate + all-trans-Polyprenyl diphosphate <=> 4-Hydroxy-3-polyprenylbenzoate. all-trans-Polyprenyl diphosphate + 4-Hydroxybenzoate <=> 4-Hydroxy-3-polyprenylbenzoate + Diphosphate (R05000, EC 2.5.1.39). Catalysed by 4-hydroxybenzoate polyprenyltransferase: ubiA (L0B52_03915).
* 2-Polyprenyl-6-hydroxyphenol <=> 2-Polyprenyl-6-methoxyphenol. 2-Polyprenyl-6-hydroxyphenol + S-Adenosyl-L-methionine <=> 2-Polyprenyl-6-methoxyphenol + S-Adenosyl-L-homocysteine (R08769, EC 2.1.1.222). Catalysed by 2-polyprenyl-6-hydroxyphenyl methylase / 3-demethylubiquinone-9 3-methyltransferase: ubiG (L0B52_00230).
* 2-Methoxy-6-all-trans-polyprenyl-1,4-benzoquinol <=> 5-Methoxy-2-methyl-3-(all-trans-polyprenyl)benzene-1,4-diol. S-Adenosyl-L-methionine + 2-Methoxy-6-all-trans-polyprenyl-1,4-benzoquinol <=> S-Adenosyl-L-homocysteine + 5-Methoxy-2-methyl-3-(all-trans-polyprenyl)benzene-1,4-diol (R09737, EC 2.1.1.201). Catalysed by demethylmenaquinone methyltransferase / 2-methoxy-6-polyprenyl-1,4-benzoquinol methylase: ubiE.
* 3-Demethylubiquinol <=> Ubiquinol. S-Adenosyl-L-methionine + 3-Demethylubiquinol <=> S-Adenosyl-L-homocysteine + Ubiquinol (R12657, EC 2.1.1.64). Catalysed by 2-polyprenyl-6-hydroxyphenyl methylase / 3-demethylubiquinone-9 3-methyltransferase: ubiG.
* UDP-glucose <=> UDP-glucuronate. UDP-glucose + H2O + 2 NAD+ <=> UDP-glucuronate + 2 NADH + 2 H+ (R00286, EC 1.1.1.22). Catalysed by UDPglucose 6-dehydrogenase: L0B52_01390.
* trans-3-Hydroxycinnamate <=> trans-2,3-Dihydroxycinnamate. trans-3-Hydroxycinnamate + Oxygen + NADH + H+ <=> trans-2,3-Dihydroxycinnamate + H2O + NAD+ (R06787, EC 1.14.13.127). Catalysed by 3-(3-hydroxy-phenyl)propionate hydroxylase: L0B52_07790.
* 5-Carboxy-2-pentenoyl-CoA <=> (3S)-3-Hydroxyadipyl-CoA. 5-Carboxy-2-pentenoyl-CoA + H2O <=> (3S)-3-Hydroxyadipyl-CoA (R06942, EC 4.2.1.17). Catalysed by 3-hydroxyacyl-CoA dehydrogenase / enoyl-CoA hydratase / 3-hydroxybutyryl-CoA epimerase: L0B52_09185.
* (3S)-3-Hydroxyadipyl-CoA <=> 3-Oxoadipyl-CoA. (3S)-3-Hydroxyadipyl-CoA + NAD+ <=> 3-Oxoadipyl-CoA + NADH + H+ (R06941, EC 1.1.1.35). Catalysed by 3-hydroxyacyl-CoA dehydrogenase / enoyl-CoA hydratase / 3-hydroxybutyryl-CoA epimerase: L0B52_09185.
* 3-Oxoadipyl-CoA <=> Succinyl-CoA. Succinyl-CoA + Acetyl-CoA <=> CoA + 3-Oxoadipyl-CoA (R00829, EC 2.3.1.16). Catalysed by acetyl-CoA acyltransferase: L0B52_08360.
* Coproporphyrin III <=> Fe-coproporphyrin III. Fe-coproporphyrin III + 2 H+ <=> Coproporphyrin III + Fe2+ (R11329, EC 4.99.1.9). Catalysed by protoporphyrin/coproporphyrin ferrochelatase: hemH.
* Nicotinate D-ribonucleotide <=> Deamino-NAD+. ATP + Nicotinate D-ribonucleotide <=> Diphosphate + Deamino-NAD+ (R03005, EC 2.7.7.1). Catalysed by bifunctional NMN adenylyltransferase/nudix hydrolase: L0B52_02435.
* Deamino-NAD+ <=> NAD+. ATP + Deamino-NAD+ + Ammonia <=> AMP + Diphosphate + NAD+ (R00189, EC 6.3.1.5). Catalysed by NAD+ synthase: nadE (L0B52_08365).
* L-Leucine <=> 4-Methyl-2-oxopentanoate. L-Leucine + 2-Oxoglutarate <=> 4-Methyl-2-oxopentanoate + L-Glutamate (R01090, EC 2.6.1.42). Catalysed by branched-chain amino acid aminotransferase: ilvE.
* D-Mannose 6-phosphate <=> D-Mannose 1-phosphate (R01818, EC 5.4.2.8). Catalysed by phosphomannomutase: L0B52_04615.
* D-Glyceraldehyde 3-phosphate + Pyruvate <=> 1-Deoxy-D-xylulose 5-phosphate. Pyruvate + D-Glyceraldehyde 3-phosphate <=> 1-Deoxy-D-xylulose 5-phosphate + CO2 (R05636, EC 2.2.1.7). Catalysed by 1-deoxy-D-xylulose-5-phosphate synthase: L0B52_02835.
* Pyruvate <=> L-Alanine. L-Alanine + 2-Oxoglutarate <=> Pyruvate + L-Glutamate (R00258, EC 2.6.1.2). Catalysed by alanine-synthesizing transaminase: L0B52_09010.
* N-Acetyl-L-citrulline <=> L-Citrulline. N-Acetyl-L-citrulline + H2O <=> Acetate + L-Citrulline (R09107, EC 3.5.1.16). Catalysed by acetylornithine deacetylase: argE.
* Anthraniloyl-CoA <=> 2-Methylquinolin-4-ol. Anthraniloyl-CoA + 2 Malonyl-CoA <=> 2-Methylquinolin-4-ol + 3 CO2 + 3 CoA (R12049, EC 2.3.1.-). Catalysed by acyl carrier protein: L0B52_04700, L0B52_04705, acpP (L0B52_07045).
* Indoleglycerol phosphate <=> Indole. Indoleglycerol phosphate <=> Indole + D-Glyceraldehyde 3-phosphate (R02340, EC 4.2.1.20). Catalysed by tryptophan synthase alpha chain: trpA; tryptophan synthase beta chain: trpB.
* Nitrite <=> Nitric oxide. Nitric oxide + H2O + Ferricytochrome c <=> Nitrite + Ferrocytochrome c + H+ (R00783, EC 1.7.2.1). Catalysed by nitrite reductase (NO-forming): nirK (L0B52_09460).
* Nitrite <=> Nitric oxide. Nitric oxide + H2O + Oxidized azurin <=> Nitrite + Reduced azurin + H+ (R00785, EC 1.7.2.1). Catalysed by nitrite reductase (NO-forming): nirK.
* Nitric oxide <=> Nitrous oxide. 2 Nitric oxide + 2 Ferrocytochrome c + 2 H+ <=> Nitrous oxide + 2 Ferricytochrome c + H2O (R00294, EC 1.7.2.5). Catalysed by nitric oxide reductase subunit B: L0B52_09480.
* 7-Cyano-7-carbaguanine <=> 7-Aminomethyl-7-carbaguanine. 7-Aminomethyl-7-carbaguanine + 2 NADP+ <=> 7-Cyano-7-carbaguanine + 2 NADPH + 2 H+ (R07605, EC 1.7.1.13). Catalysed by 7-cyano-7-deazaguanine reductase: queF (L0B52_07545).
* Acetate <=> Acetyl-CoA. ATP + Acetate + CoA <=> AMP + Diphosphate + Acetyl-CoA (R00235, EC 6.2.1.1). Catalysed by acetyl-CoA synthetase: acs (L0B52_00165).
* 5,10-Methylenetetrahydrofolate <=> 5-Methyltetrahydrofolate. 5-Methyltetrahydrofolate + NAD+ <=> 5,10-Methylenetetrahydrofolate + NADH + H+ (R07168, EC 1.5.1.54). Catalysed by methylenetetrahydrofolate reductase (NADH): L0B52_08270, metF (L0B52_09330).
* Thiamin monophosphate <=> Thiamine. Thiamin monophosphate + H2O <=> Thiamine + Orthophosphate (R02135, EC 3.1.3.1, 3.1.3.100). Catalysed by alkaline phosphatase: L0B52_08580; ribosome biogenesis GTPase / thiamine phosphate phosphatase: rsgA (L0B52_05020).
* Thiamine <=> Thiamin diphosphate. ATP + Thiamine <=> AMP + Thiamin diphosphate (R00619, EC 2.7.6.2). Catalysed by thiamine pyrophosphokinase: L0B52_06600.
* UDP-2-acetamido-4-amino-2,4,6-trideoxy-alpha-D-glucose <=> UDP-2-acetamido-4-(D-alanylamino)-2,4,6-trideoxy-alpha-D-glucopyranose. UDP-2-acetamido-4-amino-2,4,6-trideoxy-alpha-D-glucose + D-Alanine <=> UDP-2-acetamido-4-(D-alanylamino)-2,4,6-trideoxy-alpha-D-glucopyranose + H2O (R12557). Catalysed by UDP-N-acetylbacillosamine alanyltransferase: L0B52_04060.
* 5-N-Acetyl-7-N-(D-alanyl)-legionaminic acid <=> CMP-5-N-acetyl-7-N-(D-alanyl)-legionaminic acid. 5-N-Acetyl-7-N-(D-alanyl)-legionaminic acid + CTP <=> CMP-5-N-acetyl-7-N-(D-alanyl)-legionaminic acid + Diphosphate (R12562, EC 2.7.7.-). Catalysed by 5-N-acetyl-7-N-(D-alanyl)-legionaminic acid cytidylyltransferase: L0B52_04010.
* 2-trans,6-trans-Farnesal <=> Farnesoic acid. 2-trans,6-trans-Farnesal + NAD+ + H2O <=> Farnesoic acid + NADH + H+ (R08146, EC 1.2.1.3). Catalysed by aldehyde dehydrogenase (NAD+): L0B52_02085.
* L-Threonine <=> 2-Oxobutanoate. L-Threonine <=> 2-Oxobutanoate + Ammonia (R00996, EC 4.3.1.19). Catalysed by threonine dehydratase: ilvA (L0B52_01455).
* Ammonia <=> L-Glutamine. ATP + L-Glutamate + Ammonia <=> ADP + Orthophosphate + L-Glutamine (R00253, EC 6.3.1.2). Catalysed by glutamine synthetase: glnA (L0B52_08975).
* (2R)-3-Sulfolactate <=> 3-Sulfopyruvate. (2R)-3-Sulfolactate + NAD+ <=> 3-Sulfopyruvate + NADH + H+ (R07136, EC 1.1.1.37). Catalysed by malate dehydrogenase: L0B52_09170.
* O-Phospho-L-homoserine <=> L-Threonine. O-Phospho-L-homoserine + H2O <=> L-Threonine + Orthophosphate (R01466, EC 4.2.3.1). Catalysed by threonine synthase: thrC (L0B52_04685).
* 5-Carboxymethyl-2-hydroxymuconate <=> 5-Carboxy-2-oxohept-3-enedioate (R04379, EC 5.3.3.10). Catalysed by 5-carboxymethyl-2-hydroxymuconate isomerase: L0B52_07150.
* 4'-Dephosphorylated 1-PEtN-KDO-lipid A <=> H. pylori KDO-lipid A. 4'-Dephosphorylated 1-PEtN-KDO-lipid A + H2O <=> H. pylori KDO-lipid A + (R)-3-(Tetradecanoyloxy)hexadecanoic acid (R12204, EC 3.1.1.-). Catalysed by lipid A 3-O-deacylase: L0B52_09450.
* L-Serine <=> Pyruvate. L-Serine <=> Pyruvate + Ammonia (R00220, EC 4.3.1.17, 4.3.1.19). Catalysed by L-serine dehydratase: L0B52_08320; threonine dehydratase: ilvA.
* 3-Aminopropanal <=> beta-Alanine. 3-Aminopropanal + NAD+ + H2O <=> beta-Alanine + NADH + H+ (R00904, EC 1.2.1.3). Catalysed by aldehyde dehydrogenase (NAD+): L0B52_02085.
* 8-Amino-7-(carboxyamino)nonanoate <=> Dethiobiotin. 8-Amino-7-(carboxyamino)nonanoate + ATP <=> Dethiobiotin + ADP + Orthophosphate (R12934, EC 6.3.3.3). Catalysed by dethiobiotin synthetase: bioD.
* 1D-myo-Inositol 3-phosphate <=> myo-Inositol. 1D-myo-Inositol 3-phosphate + H2O <=> myo-Inositol + Orthophosphate (R01187, EC 3.1.3.25). Catalysed by myo-inositol-1(or 4)-monophosphatase: L0B52_03090.
* L-Arginine <=> Agmatine. L-Arginine <=> Agmatine + CO2 (R00566, EC 4.1.1.19). Catalysed by arginine decarboxylase: speA (L0B52_02585).
* N4-Acetylaminobutanal <=> 4-Acetamidobutanoate. N4-Acetylaminobutanal + NAD+ + H2O <=> 4-Acetamidobutanoate + NADH + H+ (R05050, EC 1.2.1.3). Catalysed by aldehyde dehydrogenase (NAD+): L0B52_02085.
* (S)-Malate <=> Pyruvate + CO2. (S)-Malate + NADP+ <=> Pyruvate + CO2 + NADPH + H+ (R00216, EC 1.1.1.40). Catalysed by malate dehydrogenase (oxaloacetate-decarboxylating)(NADP+): L0B52_04475.
* Sulfite <=> Hydrogen sulfide. Hydrogen sulfide + 3 NADP+ + 3 H2O <=> Sulfite + 3 NADPH + 3 H+ (R00858, EC 1.8.1.2). Catalysed by sulfite reductase (NADPH) flavoprotein alpha-component: L0B52_02980.
* UDP-alpha-D-galactose <=> UDP-glucose. UDP-glucose <=> UDP-alpha-D-galactose (R00291, EC 5.1.3.2). Catalysed by UDP-glucose 4-epimerase: galE (L0B52_03930).
* 1-Acyl-sn-glycerol 3-phosphate <=> Phosphatidate. Phosphatidate + CoA <=> 1-Acyl-sn-glycerol 3-phosphate + Acyl-CoA (R02241, EC 2.3.1.51). Catalysed by 1-acyl-sn-glycerol-3-phosphate acyltransferase: L0B52_05580, L0B52_05585.
* 2,5-Dioxopentanoate <=> 2-Oxoglutarate. 2,5-Dioxopentanoate + NADP+ + H2O <=> 2-Oxoglutarate + NADPH + H+ (R00264, EC 1.2.1.3). Catalysed by aldehyde dehydrogenase (NAD+): L0B52_02085.
* (S)-1-Pyrroline-5-carboxylate <=> L-Proline. L-Proline + NAD+ <=> (S)-1-Pyrroline-5-carboxylate + NADH + H+ (R01248, EC 1.5.1.2). Catalysed by pyrroline-5-carboxylate reductase: proC.
* Succinate semialdehyde <=> Succinate. Succinate semialdehyde + NAD+ + H2O <=> Succinate + NADH + H+ (R00713, EC 1.2.1.16). Catalysed by succinate-semialdehyde dehydrogenase / glutarate-semialdehyde dehydrogenase: L0B52_05360, L0B52_07895.
* Succinate semialdehyde <=> Succinate. Succinate semialdehyde + NADP+ + H2O <=> Succinate + NADPH + H+ (R00714, EC 1.2.1.16, 1.2.1.79). Catalysed by succinate-semialdehyde dehydrogenase / glutarate-semialdehyde dehydrogenase: L0B52_05360, L0B52_07895.
* Prephenate <=> L-Arogenate. Oxaloacetate + L-Arogenate <=> L-Aspartate + Prephenate (R01731, EC 2.6.1.57). Catalysed by aromatic-amino-acid transaminase: L0B52_06075.
* L-Arogenate <=> L-Phenylalanine. L-Arogenate <=> L-Phenylalanine + H2O + CO2 (R00691, EC 4.2.1.51). Catalysed by chorismate mutase / prephenate dehydratase: pheA.
* Betaine <=> N,N-Dimethylglycine. Betaine + L-Homocysteine <=> N,N-Dimethylglycine + L-Methionine (R02821, EC 2.1.1.5). Catalysed by betaine-homocysteine S-methyltransferase: L0B52_00870.
* Thiosulfate <=> Tetrathionate. 2 Thiosulfate + 2 Ferricytochrome c <=> Tetrathionate + 2 Ferrocytochrome c (R00029, EC 1.8.2.2). Catalysed by thiosulfate dehydrogenase: L0B52_01690.
* UDP-N-acetyl-alpha-D-glucosamine <=> UDP-N-acetyl-D-mannosamine (R00420, EC 5.1.3.14). Catalysed by UDP-N-acetylglucosamine 2-epimerase (non-hydrolysing): wecB (L0B52_03950).
* Hexadecanoic acid <=> Palmitoyl-CoA. ATP + Hexadecanoic acid + CoA <=> AMP + Palmitoyl-CoA + Diphosphate (R01280, EC 6.2.1.3). Catalysed by long-chain-fatty-acid---CoA ligase: L0B52_02220.
